C_beijerinckii_13821 (DriesClose/Validation-PaRMMoSaHN): CMP-N-acetylneuraminate biosynthesis II (bacteria)
Organism: an organism or community that the file does not name
4 reactions and 1 gene.

reaction | equation | compartment | EC | gene rule | PMID
phosphoenolpyruvate:N-acetyl-D-mannosamine C-(1-carboxyvinyl)transferase (phosphate-hydrolysing, 2-carboxy-2-oxoethyl-forming) | H2O + Phosphoenolpyruvate + N-Acetyl-D-mannosamine → Phosphate + Neu5Ac | cytosol | 2.5.1.56, 4.1.3.19 | EGBHEG_16630 | -
phosphoenolpyruvate:N-acetyl-D-mannosamine-6-phosphate C-(1-carboxyvinyl)transferase (phosphate-hydrolysing, 2-carboxy-2-oxoethyl-forming) | H2O + H+ + Phosphoenolpyruvate + N-Acetylmannosamine 6-phosphate → Phosphate + N-Acetylneuraminate 9-phosphate | cytosol | 2.5.1.56, 4.1.3.19 | EGBHEG_16630 | -
phosphoenolpyruvate:N-acetyl-D-mannosamine C-(1-carboxyvinyl)transferase (phosphate-hydrolysing, 2-carboxy-2-oxoethyl-forming) | H2O + Phosphoenolpyruvate + N-Acetyl-D-mannosamine → Phosphate + 5-acetamido-3,5-dideoxy-D-glycero-alpha-D-galacto-non-2-ulopyranosonate | cytosol | 2.5.1.56, 4.1.3.19 | EGBHEG_16630 | -
phosphoenolpyruvate:N-acetyl-D-mannosamine C-(1-carboxyvinyl)transferase (phosphate-hydrolysing, 2-carboxy-2-oxoethyl-forming) | H2O + Phosphoenolpyruvate + N-Acetyl-D-mannosamine → Phosphate + 5-acetamido-3,5-dideoxy-D-glycero-beta-D-galacto-non-2-ulopyranosonate | cytosol | 2.5.1.56, 4.1.3.19 | EGBHEG_16630 | -